Lactobacillus crispatus strain UMNLC8 (Tjmoutinho/Lactobacillus): Pentose phosphate pathway
Organism: Lactobacillus crispatus
14 reactions and 15 genes.
The model file names no subsystems; reactions are grouped by the subsystem or pathway that their identifiers have in BiGG, VMH, KEGG or MetaCyc, so a group may be only a fragment of its pathway.

1. ATP:D-ribose 5-phosphotransferase, EC 2.7.1.15
   ATP + D-Ribose <-> ADP + H+ + ribose-5-phosphate  (cytosol)
   Genes: 47770__SBML_DOTFSBML_DOT__peg_._1863

2. ATP:D-ribose-5-phosphate diphosphotransferase, EC 2.7.6.1
   ATP + ribose-5-phosphate <-> AMP + H+ + PRPP  (cytosol)
   Genes: 47770__SBML_DOTFSBML_DOT__peg_._1613 or 47770__SBML_DOTFSBML_DOT__peg_._490

3. D-Ribose 1,5-phosphomutase, EC 5.4.2.2, 5.4.2.7
   Ribose 1-phosphate <-> ribose-5-phosphate  (cytosol)
   Genes: 47770__SBML_DOTFSBML_DOT__peg_._591

4. ATP:2-dehydro-3-deoxy-D-gluconate 6-phosphotransferase, EC 2.7.1.178, 2.7.1.45
   ATP + 2-keto-3-deoxygluconate <-> ADP + H+ + 2-Keto-3-deoxy-6-phosphogluconate  (cytosol)
   Genes: 47770__SBML_DOTFSBML_DOT__peg_._582

5. 2-dehydro-3-deoxy-D-gluconate-6-phosphate D-glyceraldehyde-3-phosphate-lyase, EC 4.1.2.-, 4.1.2.14
   2-Keto-3-deoxy-6-phosphogluconate <-> Pyruvate + Glyceraldehyde3-phosphate  (cytosol)
   Genes: 47770__SBML_DOTFSBML_DOT__peg_._779 and 47770__SBML_DOTFSBML_DOT__peg_._779

6. ATP:(R)-glycerate 2-phosphotransferase, EC 2.7.1.-, 2.7.1.165, 2.7.1.31
   ATP + Glycerate <-> ADP + H+ + 2-Phospho-D-glycerate  (cytosol)
   Genes: 47770__SBML_DOTFSBML_DOT__peg_._1746

7. Deoxyribokinase, EC 2.7.1.15
   ADP + H+ + deoxyribose-5-phosphate <-> ATP + Thyminose  (cytosol)
   Genes: 47770__SBML_DOTFSBML_DOT__peg_._1863

8. ATP:D-Gluconate 6-phosphotransferase, EC 2.7.1.12
   ATP + GLCN <-> ADP + H+ + 6-Phospho-D-gluconate  (cytosol)
   Genes: 47770__SBML_DOTFSBML_DOT__peg_._99 or 47770__SBML_DOTFSBML_DOT__peg_._99

9. 6-Phospho-D-gluconate:NADP+ 2-oxidoreductase (decarboxylating), EC 1.1.1.351, 1.1.1.44
   NADP + 6-Phospho-D-gluconate -> NADPH + CO2 + D-Ribulose5-phosphate  (cytosol)
   Genes: 47770__SBML_DOTFSBML_DOT__peg_._356

10. D-Ribulose-5-phosphate 3-epimerase, EC 5.1.3.1
   D-Ribulose5-phosphate <-> D-Xylulose5-phosphate  (cytosol)
   Genes: 47770__SBML_DOTFSBML_DOT__peg_._1687 or 47770__SBML_DOTFSBML_DOT__peg_._1688 or 47770__SBML_DOTFSBML_DOT__peg_._259

11. D-Xylulose 5-phosphate D-glyceraldehyde-3-phosphate-lyase (adding phosphate; acetyl-phosphate-forming), EC 4.1.2.22, 4.1.2.9
   Phosphate + D-Xylulose5-phosphate -> H2O + Glyceraldehyde3-phosphate + Acetylphosphate  (cytosol)
   Genes: 47770__SBML_DOTFSBML_DOT__peg_._1855

12. D-ribose-5-phosphate aldose-ketose-isomerase, EC 5.3.1.6
   D-Ribulose5-phosphate -> ribose-5-phosphate  (cytosol)

13. beta-D-Glucose-6-phosphate:NADP+ 1-oxoreductase, EC 1.1.1.49
   NADP + beta-D-Glucose 6-phosphate <-> NADPH + H+ + 6-phospho-D-glucono-1-5-lactone  (cytosol)
   Genes: 47770__SBML_DOTFSBML_DOT__peg_._153

14. 6-Phospho-D-glucono-1,5-lactone lactonohydrolase, EC 3.1.1.31
   H2O + 6-phospho-D-glucono-1-5-lactone -> H+ + 6-Phospho-D-gluconate  (cytosol)
   Genes: 47770__SBML_DOTFSBML_DOT__peg_._1795